# Cardiolipin Biosynthesis CL(18:1(9Z)/14:0/16:0/16:0) (SMP0291300)

Organism: Mus musculus
Category: Metabolite Pathway / Metabolic

## Summary
Cardiolipin (CL) is an important component of the inner mitochondrial membrane where it constitutes about 20% of the total lipid composition. It is essential for the optimal function of numerous enzymes that are involved in mitochondrial energy metabolism (Wikipedia). Cardiolipin biosynthesis occurs mainly in the mitochondria, but there also exists an alternative synthesis route for CDP-diacylglycerol that takes place in the endoplasmic reticulum. This second route may supplement this pathway. All membrane-localized enzymes are coloured dark green in the image. First, dihydroxyacetone phosphate (or glycerone phosphate) from glycolysis is used by the cytosolic enzyme glycerol-3-phosphate dehydrogenase [NAD(+)] to synthesize sn-glycerol 3-phosphate. Second, the mitochondrial outer membrane enzyme glycerol-3-phosphate acyltransferase esterifies an acyl-group to the sn-1 position of sn-glycerol 3-phosphate to form 1-acyl-sn-glycerol 3-phosphate (lysophosphatidic acid or LPA). Third, the enzyme 1-acyl-sn-glycerol-3-phosphate acyltransferase converts LPA into phosphatidic acid (PA or 1,2-diacyl-sn-glycerol 3-phosphate) by esterifying an acyl-group to the sn-2 position of the glycerol backbone. PA is then transferred to the inner mitochondrial membrane to continue cardiolipin synthesis. Fourth, magnesium-dependent phosphatidate cytidylyltransferase catalyzes the conversion of PA into CDP-diacylglycerol. Fifth, CDP-diacylglycerol--glycerol-3-phosphate 3-phosphatidyltransferase synthesizes phosphatidylglycerophosphate (PGP). Sixth, phosphatidylglycerophosphatase and protein-tyrosine phosphatase dephosphorylates PGP to form phosphatidylglycerol (PG). Last, cardiolipin synthase catalyzes the synthesis of cardiolipin by transferring a phosphatidyl group from a second CDP-diacylglycerol to PG. It requires a divalent metal cation cofactor.

## Reactions among these elements
1. Dihydroxyacetone phosphate + NADH => Glycerol 3-phosphate + NAD; catalyst: Glycerol-3-phosphate dehydrogenase [NAD(+)], cytoplasmic (Gpd1)
2. Oleoyl-CoA + Glycerol 3-phosphate => Coenzyme A + LysoPA(18:1(9Z)/0:0); catalyst: Glycerol-3-phosphate acyltransferase (Gpam), glycerol-3-phosphate acyltransferase

## Proteins
Glycerol-3-phosphate dehydrogenase [NAD(+)], cytoplasmic (Gpd1, P13707); Glycerol-3-phosphate dehydrogenase [NAD(+)], cytoplasmic (Gpd1, Q5DTS5); 1-Acyl-sn-glycerol-3-phosphate acyltransferase epsilon (Agpat5, Q9D1E8); 1-acyl-sn-glycerol-3-phosphate acyltransferase epsilon (Agpat5, Q8CGN6); Phosphatidate cytidylyltransferase 2 (Cds2, Q99L43); Phosphatidate cytidylyltransferase 2 (Cds2, Q6NSU1); CDP-diacylglycerol--glycerol-3-phosphate 3-phosphatidyltransferase, mitochondrial (Pgs1, Q8BHF7); CDP-diacylglycerol--glycerol-3-phosphate 3-phosphatidyltransferase, mitochondrial (Pgs1, Q8R4R7); Phosphatidylglycerophosphatase and protein-tyrosine phosphatase 1 (Ptpmt1, Q66GT5); Phosphatidylglycerophosphatase and protein-tyrosine phosphatase 1 (Ptpmt1, Q9D622); Glycerol-3-phosphate acyltransferase; Cardiolipin synthase

## Genes in the diagram
Gpam, Crls1

## Metabolites
CDP-DG(16:0/16:0); CDP-DG(18:1(9Z)/14:0); Coenzyme A; Cytidine monophosphate; Cytidine triphosphate; Dihydroxyacetone phosphate; Glycerol 3-phosphate; Hydrogen Ion; LysoPA(18:1(9Z)/0:0); NAD; NADH; Oleoyl-CoA; PA(18:1(9Z)/14:0); PG(16:0/16:0); PGP(18:1(9Z)/14:0); Phosphate; Pyrophosphate; Tetradecanoyl-CoA ; Water

## References
PMID 3027100, PMID 3755721, PMID 3015943, PMID 1721057, PMID 16682971, PMID 16141072